A KEGG organism pathway
Organism: Salmonella enterica subsp. enterica serovar Bovismorbificans (Prokaryotes > Bacteria > Enterobacteria > Salmonella)
Projected from a reference pathway through KEGG orthologs, so not all of it need apply to this organism.

Reactions
- L-Tyrosine => L-Tyrosyl-tRNA(Tyr). ATP + L-Tyrosine + tRNA(Tyr) <=> AMP + Diphosphate + L-Tyrosyl-tRNA(Tyr) (R02918, EC 6.1.1.1). Catalysed by tyrosyl-tRNA synthetase: BN855_14850.
- L-Alanine => L-Alanyl-tRNA. ATP + L-Alanine + tRNA(Ala) <=> AMP + Diphosphate + L-Alanyl-tRNA (R03038, EC 6.1.1.7). Catalysed by alanyl-tRNA synthetase: BN855_28630.
- L-Arginine => L-Arginyl-tRNA(Arg). ATP + L-Arginine + tRNA(Arg) <=> AMP + Diphosphate + L-Arginyl-tRNA(Arg) (R03646, EC 6.1.1.19). Catalysed by arginyl-tRNA synthetase: argS (BN855_19960).
- L-Asparagine => L-Asparaginyl-tRNA(Asn). ATP + L-Asparagine + tRNA(Asn) <=> AMP + Diphosphate + L-Asparaginyl-tRNA(Asn) (R03648, EC 6.1.1.22). Catalysed by asparaginyl-tRNA synthetase: asnS (BN855_9440).
- L-Cysteine => L-Cysteinyl-tRNA(Cys). ATP + L-Cysteine + tRNA(Cys) <=> AMP + Diphosphate + L-Cysteinyl-tRNA(Cys) (R03650, EC 6.1.1.16). Catalysed by cysteinyl-tRNA synthetase: BN855_5360.
- L-Glutamine => Glutaminyl-tRNA. ATP + L-Glutamine + tRNA(Gln) <=> AMP + Diphosphate + Glutaminyl-tRNA (R03652, EC 6.1.1.18). Catalysed by glutaminyl-tRNA synthetase: glnS (BN855_6720).
- Glycine => Glycyl-tRNA(Gly). ATP + Glycine + tRNA(Gly) <=> AMP + Diphosphate + Glycyl-tRNA(Gly) (R03654, EC 6.1.1.14). Catalysed by glycyl-tRNA synthetase alpha chain: BN855_37400; glycyl-tRNA synthetase beta chain: BN855_37390.
- L-Histidine => L-Histidyl-tRNA(His). ATP + L-Histidine + tRNA(His) <=> AMP + Diphosphate + L-Histidyl-tRNA(His) (R03655, EC 6.1.1.21). Catalysed by histidyl-tRNA synthetase: BN855_26080.
- L-Isoleucine => L-Isoleucyl-tRNA(Ile). ATP + L-Isoleucine + tRNA(Ile) <=> AMP + Diphosphate + L-Isoleucyl-tRNA(Ile) (R03656, EC 6.1.1.5). Catalysed by isoleucyl-tRNA synthetase: ileS (BN855_480).
- L-Leucine => L-Leucyl-tRNA. ATP + L-Leucine + tRNA(Leu) <=> AMP + Diphosphate + L-Leucyl-tRNA (R03657, EC 6.1.1.4). Catalysed by leucyl-tRNA synthetase: BN855_6420.
- L-Lysine => L-Lysyl-tRNA. ATP + L-Lysine + tRNA(Lys) <=> AMP + Diphosphate + L-Lysyl-tRNA (R03658, EC 6.1.1.6). Catalysed by lysyl-tRNA synthetase, class II: lysS (BN855_31040).
- L-Methionine => L-Methionyl-tRNA. ATP + L-Methionine + tRNA(Met) <=> AMP + Diphosphate + L-Methionyl-tRNA (R03659, EC 6.1.1.10). Catalysed by methionyl-tRNA synthetase: BN855_22450.
- L-Methionyl-tRNA + 10-Formyltetrahydrofolate <=> Tetrahydrofolate + N-Formylmethionyl-tRNA (R03940, EC 2.1.2.9). Catalysed by methionyl-tRNA formyltransferase: fmt (BN855_34840).
- L-Phenylalanine => L-Phenylalanyl-tRNA(Phe). ATP + L-Phenylalanine + tRNA(Phe) <=> AMP + Diphosphate + L-Phenylalanyl-tRNA(Phe) (R03660, EC 6.1.1.20). Catalysed by phenylalanyl-tRNA synthetase alpha chain: BN855_13720; phenylalanyl-tRNA synthetase beta chain: pheT (BN855_13730).
- L-Proline => L-Prolyl-tRNA(Pro). ATP + L-Proline + tRNA(Pro) <=> AMP + Diphosphate + L-Prolyl-tRNA(Pro) (R03661, EC 6.1.1.15). Catalysed by prolyl-tRNA synthetase: proS (BN855_2580).
- L-Serine => L-Seryl-tRNA(Ser). ATP + L-Serine + tRNA(Ser) <=> AMP + Diphosphate + L-Seryl-tRNA(Ser) (R03662, EC 6.1.1.11). Catalysed by seryl-tRNA synthetase: serS (BN855_9050).
- L-Threonine => L-Threonyl-tRNA(Thr). ATP + L-Threonine + tRNA(Thr) <=> AMP + Diphosphate + L-Threonyl-tRNA(Thr) (R03663, EC 6.1.1.3). Catalysed by threonyl-tRNA synthetase: thrS (BN855_13680).
- L-Tryptophan => L-Tryptophanyl-tRNA(Trp). ATP + L-Tryptophan + tRNA(Trp) <=> AMP + Diphosphate + L-Tryptophanyl-tRNA(Trp) (R03664, EC 6.1.1.2). Catalysed by tryptophanyl-tRNA synthetase: trpS (BN855_35590), trpS2 (BN855_45770).
- L-Valine => L-Valyl-tRNA(Val). ATP + L-Valine + tRNA(Val) <=> AMP + Diphosphate + L-Valyl-tRNA(Val) (R03665, EC 6.1.1.9). Catalysed by valyl-tRNA synthetase: BN855_45530.
- L-Aspartate => L-Aspartyl-tRNA(Asp). tRNA(Asp) + L-Aspartate + ATP <=> L-Aspartyl-tRNA(Asp) + Diphosphate + AMP (R05577, EC 6.1.1.12). Catalysed by aspartyl-tRNA synthetase: BN855_19870.
- L-Glutamate => L-Glutamyl-tRNA(Glu). tRNA(Glu) + L-Glutamate + ATP <=> L-Glutamyl-tRNA(Glu) + Diphosphate + AMP (R05578, EC 6.1.1.17). Catalysed by glutamyl-tRNA synthetase: gltX (BN855_25020).
- L-Serine => L-Seryl-tRNA(Sec). ATP + L-Serine + tRNA(Sec) <=> AMP + Diphosphate + L-Seryl-tRNA(Sec) (R08218, EC 6.1.1.11). Catalysed by seryl-tRNA synthetase: serS.
- L-Seryl-tRNA(Sec) => L-Selenocysteinyl-tRNA(Sec). L-Seryl-tRNA(Sec) + Selenophosphoric acid <=> L-Selenocysteinyl-tRNA(Sec) + Orthophosphate (R08219, EC 2.9.1.1). Catalysed by L-seryl-tRNA(Ser) seleniumtransferase: selA (BN855_37720), BN855_45210.

Other genes on the map
- BN855_t039: tRNA-Ala [K14218]
- BN855_t040: tRNA-Ala [K14218]
- BN855_t004: tRNA-Arg [K14219]
- BN855_t020: tRNA-Arg [K14219]
- BN855_t022: tRNA-Arg [K14219]
- BN855_t038: tRNA-Arg [K14219]
- BN855_t045: tRNA-Arg [K14219]
- BN855_t046: tRNA-Arg [K14219]
- BN855_t047: tRNA-Arg [K14219]
- BN855_t048: tRNA-Arg [K14219]
- BN855_t049: tRNA-Arg [K14219]
- BN855_t063: tRNA-Arg [K14219]
- BN855_t033: tRNA-Asn [K14220]
- BN855_t034: tRNA-Asn [K14220]
- BN855_t035: tRNA-Asn [K14220]
- BN855_t036: tRNA-Asn [K14220]
- BN855_t001: tRNA-Asp [K14221]
- BN855_t002: tRNA-Asp [K14221]
- BN855_t030: tRNA-Cys [K14222]
- BN855_t005: tRNA-Gln [K14223]
- BN855_t006: tRNA-Gln [K14223]
- BN855_t008: tRNA-Gln [K14223]
- BN855_t009: tRNA-Gln [K14223]
- BN855_t031: tRNA-Gly [K14225]
- BN855_t053: tRNA-Gly [K14225]
- BN855_t069: tRNA-Gly [K14225]
- BN855_t072: tRNA-Gly [K14225]
- BN855_t073: tRNA-Gly [K14225]
- BN855_t074: tRNA-Gly [K14225]
- BN855_t064: tRNA-His [K14226]
- BN855_t010: tRNA-Leu [K14228]
- BN855_t029: tRNA-Leu [K14228]
- BN855_t057: tRNA-Leu [K14228]
- BN855_t065: tRNA-Leu [K14228]
- BN855_t075: tRNA-Leu [K14228]
- BN855_t076: tRNA-Leu [K14228]
- BN855_t077: tRNA-Leu [K14228]
- BN855_t078: tRNA-Leu [K14228]
- BN855_t012: tRNA-Lys [K14229]
- BN855_t014: tRNA-Lys [K14229]
- BN855_t015: tRNA-Lys [K14229]
- BN855_t016: tRNA-Lys [K14229]
- BN855_t044: tRNA-Lys [K14229]
- BN855_t007: tRNA-Met [K14230]
- BN855_t011: tRNA-Met [K14230]
- BN855_t051: tRNA-Met [K14230]
- BN855_t052: tRNA-Met [K14230]
- BN855_t055: tRNA-Met [K14230]
- BN855_t056: tRNA-Met [K14230]
- BN855_t054: tRNA-Phe [K14231]
- BN855_t071: tRNA-Phe [K14231]
- BN855_t037: tRNA-Pro [K14232]
- BN855_t058: tRNA-Pro [K14232]
- BN855_t066: tRNA-Pro [K14232]
- BN855_t017: tRNA-Ser [K14233]
- BN855_t018: tRNA-Ser [K14233]
- BN855_t019: tRNA-Ser [K14233]
- BN855_t032: tRNA-Ser [K14233]
- BN855_t050: tRNA-Ser [K14233]
- BN855_t003: tRNA-Thr [K14234]
- BN855_t067: tRNA-Thr [K14234]
- BN855_t070: tRNA-Thr [K14234]
- BN855_t062: tRNA-Trp [K14235]
- BN855_t068: tRNA-Tyr [K14236]
- BN855_t013: tRNA-Val [K14237]
- valW (BN855_t023): valW [K14237]
- BN855_t024: tRNA-Val [K14237]
- valV (BN855_t025): valV [K14237]
- BN855_t026: tRNA-Val [K14237]
- BN855_t041: tRNA-Val [K14237]
- BN855_t042: tRNA-Val [K14237]
- BN855_t043: tRNA-Val [K14237]
- BN855_t059: tRNA-Sec [K14238]

Name of this pathway: Aminoacyl-tRNA biosynthesis - Salmonella enterica subsp. enterica serovar Bovismorbificans
KEGG pathway senb00970
Class: Genetic Information Processing > Translation
